# DNA replication - Sphingomonas sp. FARSPH
KEGG pathway sphf03030
Organism: Sphingomonas sp. FARSPH (Prokaryotes > Bacteria > Alphaproteobacteria > Sphingomonas)
Derived from the reference map by orthology, which does not show that the pathway is active here.
Class: Genetic Information Processing > Replication and repair

A complex network of interacting proteins and enzymes is required for DNA replication. Generally, DNA replication follows a multistep enzymatic pathway. At the DNA replication fork, a DNA helicase (DnaB or MCM complex) precedes the DNA synthetic machinery and unwinds the duplex parental DNA in cooperation with the SSB or RPA. On the leading strand, replication occurs continuously in a 5 to 3 direction, whereas on the lagging strand, DNA replication occurs discontinuously by synthesis and joining of short Okazaki fragments. In prokaryotes, the leading strand replication apparatus consists of a DNA polymerase (pol III core), a sliding clamp (beta), and a clamp loader (gamma delta complex). The DNA primase (DnaG) is needed to form RNA primers. Normally, during replication of the lagging-strand DNA template, an RNA primer is removed either by an RNase H or by the 5 to 3 exonuclease activity of DNA pol I, and the DNA ligase joins the Okazaki fragments. In eukaryotes, three DNA polymerases (alpha, delta, and epsilon) have been identified. DNA primase forms a permanent complex with DNA polymerase alpha. PCNA and RFC function as a clamp and a clamp loader. FEN 1 and RNase H1 remove the RNA from the Okazaki fragments and DNA ligase I joins the DNA.

Genes:
DM480_04955: DNA polymerase III subunit epsilon [K02342; EC 2.7.7.7]
dnaQ (DM480_06835): DNA polymerase III subunit epsilon [K02342; EC 2.7.7.7]
DM480_13615: hypothetical protein [K02342; EC 2.7.7.7]
DM480_15075: DNA polymerase III subunit alpha [K02337; EC 2.7.7.7]
DM480_00810: DNA polymerase III subunit gamma/tau [K02343; EC 2.7.7.7]
DM480_14035: DNA polymerase III subunit delta' [K02341; EC 2.7.7.7]
holA (DM480_06915): DNA polymerase III subunit delta [K02340; EC 2.7.7.7]
DM480_14745: DNA polymerase III subunit chi [K02339; EC 2.7.7.7]
DM480_07715: DNA polymerase III subunit beta [K02338; EC 2.7.7.7]
DM480_13165: replicative DNA helicase [K02314; EC 5.6.2.3]
DM480_00575: DNA primase [K02316; EC 2.7.7.101]
DM480_06290: single-stranded DNA-binding protein [K03111]
DM480_17715: single-stranded DNA-binding protein [K03111]
DM480_03365: ribonuclease HI [K03469; EC 3.1.26.4]
DM480_12735: hypothetical protein [K03469; EC 3.1.26.4]
DM480_07915: ribonuclease HII [K03470; EC 3.1.26.4]
DM480_06945: DNA polymerase I [K02335; EC 2.7.7.7]
DM480_02825: DNA ligase (NAD(+)) LigA [K01972; EC 6.5.1.2]
